One subsystem of Path2Models BMID000000142182, a genome-scale metabolic model of Mesorhizobium australicum (strain LMG 24608 / HAMBI 3006 / WSM2073): 10 reactions and 20 genes.
The model assigns no subsystems; reactions are grouped by the KEGG pathway of their KEGG reaction, so a group may be only a fragment of its pathway. Arrows are two-way because the pipeline did not curate directions.

1. R07765, EC 1.3.1.93
   H(+) + NADH(2-) + (2E)-Octadecenoyl-[acp] <=> Octadecanoyl-[acyl-carrier protein] + NAD(+)  (intracellular)
   Genes: fabI [Mesau_00012] or fabI [Mesau_05134]

2. R07764, EC 4.2.1.134
   H2O + (2E)-Octadecenoyl-[acp] <=> 3-Hydroxyoctadecanoyl-[acp]  (intracellular)
   Genes: fabZ [Mesau_04029]

3. R07763, EC 1.1.1.100
   H(+) + 3-Oxostearoyl-[acp] + NADPH <=> 3-Hydroxyoctadecanoyl-[acp] + NADP(+)  (intracellular)
   Genes: MESAU_RS01265 [Mesau_00256] or MESAU_RS02845 [Mesau_00579] or pldH [Mesau_02096] or MESAU_RS10465 [Mesau_02128] or MESAU_RS11980 [Mesau_02434] or MESAU_RS15080 [Mesau_03094] or MESAU_RS18985 [Mesau_03896] or MESAU_RS21770 [Mesau_04464] or fabG [Mesau_04805]

4. R07759, EC 1.1.1.-, 1.1.1.211, 1.1.1.330
   H(+) + 3-oxooctadecanoyl-CoA(4-) + NADPH <=> 3-hydroxyoctadecanoyl-CoA(4-) + NADP(+)  (intracellular)
   Genes: MESAU_RS01265 [Mesau_00256] or MESAU_RS02845 [Mesau_00579] or pldH [Mesau_02096] or MESAU_RS10465 [Mesau_02128] or MESAU_RS11980 [Mesau_02434] or MESAU_RS15080 [Mesau_03094] or MESAU_RS18985 [Mesau_03896] or MESAU_RS21770 [Mesau_04464] or fabG [Mesau_04805]

5. R07762, EC 2.3.1.179, 2.3.1.199, 2.3.1.41
   CO(2) + 3-Oxostearoyl-[acp] + holo-[acyl-carrier protein] <=> carboxyacetyl-[acyl-carrier protein] + palmitoyl-[acyl-carrier protein]  (intracellular)
   Genes: fabF [Mesau_02360] or MESAU_RS17965 [Mesau_03688] or MESAU_RS17970 [Mesau_03689] or fabF [Mesau_04803] or fabB [Mesau_00011]

6. R07951, EC 4.2.1.-
   H2O + (2E,6Z,9Z,12Z,15Z,18Z)-Tetracosahexa-2,6,9,12,15,18-enoyl-CoA <=> (6Z,9Z,12Z,15Z,18Z)-3-Hydroxytetracosapenta-6,9,12,15,18-enoyl-CoA  (intracellular)
   Genes: MESAU_RS29370 [Mesau_06044]

7. Palmitoyl-CoA hydrolase, EC 3.1.2.2, 3.1.2.22
   H2O + palmitoyl-CoA <=> H(+) + palmitate + CoA  (intracellular)
   Genes: MESAU_RS11085 [Mesau_02252] or tesB [Mesau_01098] or MESAU_RS04850 [Mesau_00987] or MESAU_RS00595 [Mesau_00120]

8. Stearoyl-CoA hydrolase, EC 3.1.2.2, 3.1.2.20
   H2O + stearoyl-CoA(4-) <=> H(+) + CoA + stearate  (intracellular)
   Genes: tesB [Mesau_01098] or MESAU_RS04850 [Mesau_00987]

9. Oleoyl-CoA hydrolase, EC 3.1.2.-, 3.1.2.2, 3.1.2.20
   H2O + oleoyl-CoA(4-) <=> H(+) + CoA + oleate  (intracellular)
   Genes: tesB [Mesau_01098] or MESAU_RS04850 [Mesau_00987]

10. R07935, EC 4.2.1.-, 4.2.1.74
   H2O + (2E,6Z,9Z,12Z,15Z,18Z,21Z)-Tetracosahepta-2,6,9,12,15,18,21-enoyl- CoA <=> (6Z,9Z,12Z,15Z,18Z,21Z)-3-Hydroxytetracosahexa-6,9,12,15,18,21- enoyl-CoA  (intracellular)
   Genes: MESAU_RS29370 [Mesau_06044]

Genes: fabI, fabZ, fabF, MESAU_RS17965, MESAU_RS17970, fabB, MESAU_RS01265, MESAU_RS02845, pldH, MESAU_RS10465, MESAU_RS11980, MESAU_RS15080, MESAU_RS18985, MESAU_RS21770, fabG, MESAU_RS29370, MESAU_RS11085, tesB, MESAU_RS04850, MESAU_RS00595

Subsystem: Biosynthesis of unsaturated fatty acids